One subsystem of phaeogem Thalassiosira pseudonana, a genome-scale metabolic model of Thalassiosira pseudonana: 5 reactions and 22 genes.

reaction | equation | compartment | EC | gene rule | PMID
enolase | 2-phospho-D-glycerate <-> phosphoenolpyruvate + H2O | cytosol | - | (THAPSDRAFT_40391) or (THAPSDRAFT_40771) | -
phosphoenolpyruvate carboxylase | phosphoenolpyruvate + hydrogencarbonate -> phosphate + oxaloacetate | cytosol | - | (THAPSDRAFT_268546 and THAPSDRAFT_34543) or (THAPSDRAFT_21725) | -
precursor of synthase | acetyl-CoA + H2O + oxaloacetate -> citrate + CoA + H+ | cytosol | - | THAPSDRAFT_11411 | -
phosphoglycerate mutase | 2-phospho-D-glycerate <-> 3-phospho-D-glycerate | cytosol | - | (THAPSDRAFT_30986) or (THAPSDRAFT_11225) or (THAPSDRAFT_17735) or (THAPSDRAFT_260919 and THAPSDRAFT_263035) or (THAPSDRAFT_28350) or (THAPSDRAFT_27850) or (THAPSDRAFT_2376) or (THAPSDRAFT_1302) or (THAPSDRAFT_264296) or (THAPSDRAFT_263425) or (THAPSDRAFT_2595) or (THAPSDRAFT_263397) | -
IDH (ambiguous) | D-threo-isocitrate + NADP+ <-> 2-oxoglutarate + CO2 + NADPH | cytosol | - | (THAPSDRAFT_268875) or (THAPSDRAFT_21640) or (THAPSDRAFT_1456) | -

Genes: THAPSDRAFT_40391, THAPSDRAFT_40771, THAPSDRAFT_30986, THAPSDRAFT_11225, THAPSDRAFT_17735, THAPSDRAFT_260919, THAPSDRAFT_263035, THAPSDRAFT_28350, THAPSDRAFT_27850, THAPSDRAFT_2376, THAPSDRAFT_1302, THAPSDRAFT_264296, THAPSDRAFT_263425, THAPSDRAFT_2595, THAPSDRAFT_263397, THAPSDRAFT_11411, THAPSDRAFT_268875, THAPSDRAFT_21640, THAPSDRAFT_1456, THAPSDRAFT_268546, THAPSDRAFT_34543, THAPSDRAFT_21725

Subsystem: ethylene biosynthesis V (engineered)